Model Exported from COBRA Toolbox (Omid-SH/QFCA_metabolic-network), a genome-scale metabolic model of an organism or community that the file does not name: subsystems with one or two reactions
The model file names no subsystems; reactions are grouped by the subsystem or pathway that their identifiers have in BiGG, VMH, KEGG or MetaCyc, so a group may be only a fragment of its pathway.

1. ATP maintenance requirement, EC 3.6.1.15, 3.6.1.3, 3.6.1.5
   ATP C10H12N5O13P3 + H2O -> ADP C10H12N5O10P2 + H+ + Phosphate  (cytosol)
2. Nucleoside-triphosphatase (ATP), EC 3.6.1.15, 3.6.1.3, 3.6.1.5
   ATP C10H12N5O13P3 + H2O -> ADP C10H12N5O10P2 + H+ + Phosphate  (cytosol)
Subsystem: Biomass and maintenance functions

1. Betaine-aldehyde dehydrogenase, EC 1.2.1.8
   H2O + NAD+ + Betaine aldehyde -> 2 H+ + NADH + Glycine betaine  (cytosol)
Subsystem: Glycine, serine and threonine metabolism

1. Betaine-aldehyde dehydrogenase, EC 1.2.1.8
   H2O + NADP+ + Betaine aldehyde -> 2 H+ + NADPH + Glycine betaine  (cytosol)
Subsystem: Alternate Carbon and Nitrogen source, Amines and Polyamines Metabolism

1. Catalase, EC 1.11.1.21, 1.11.1.6
   2 Hydrogen peroxide -> 2 H2O + O2  (cytosol)
2. Superoxide dismutase, EC 1.15.1.1
   2 H+ + 2 Superoxide anion -> O2 + Hydrogen peroxide  (cytosol)
Subsystem: ROS Detoxification

1. Cyanide sulfurtransferase, EC 2.8.1.1
   Hydrogen cyanide + Thiosulfate -> H+ + Sulfite + Thiocyanate  (cytosol)
Subsystem: Sulfite metabolism

1. HCO3E_f, EC 4.2.1.1
   H2O + CO2 -> H+ + Bicarbonate  (cytosol)
2. HCO3E_f, EC 4.2.1.1
   H+ + Bicarbonate -> H2O + CO2  (cytosol)
Subsystem: Butanoate metabolism

1. HDCOAI
   Hexadecenoyl-CoA (n-C16:1CoA) -> Trans-Hexadec-2-enoyl-CoA  (cytosol)
Subsystem: Fatty acid oxidation

1. ICHORSi
   Chorismate -> Isochorismate  (cytosol)
Subsystem: Ubiquinone and other terpenoid-quinone biosynthesis

1. MICITD
   H2O + Cis-2-Methylaconitate -> Methylisocitrate  (cytosol)
Subsystem: Propanoate metabolism

1. PRASCS
   ATP C10H12N5O13P3 + asp-L + 5-amino-1-(5-phospho-D-ribosyl)imidazole-4-carboxylate -> ADP C10H12N5O10P2 + H+ + Phosphate + (S)-2-[5-Amino-1-(5-phospho-D-ribosyl)imidazole-4-carboxamido]succinate  (cytosol)
Subsystem: Purine synthesis

1. Selenophosphate synthase, EC 2.7.9.3
   ATP C10H12N5O13P3 + H2O + Selenide -> Phosphate + AMP C10H12N5O7P + Selenophosphate  (cytosol)
Subsystem: Selenoamino acid metabolism

1. SULRi
   5 H+ + 3 NADPH + Sulfite -> 3 H2O + 3 NADP+ + Hydrogen sulfide  (cytosol)
Subsystem: Sulfur metabolism

1. Hydrogen peroxide reductase (thioredoxin), EC 1.11.1.15, 1.11.1.16
   Hydrogen peroxide + Reduced thioredoxin -> 2 H2O + Oxidized thioredoxin  (cytosol)
Subsystem: Cofactor and Prosthetic Group Metabolism

1. THRA2i
   athr-L -> Acetaldehyde + Glycine  (cytosol)
2. THRAi
   thr-L -> Acetaldehyde + Glycine  (cytosol)
Subsystem: Glycine, serine, alanine, and threonine metabolism

1. Uricase, EC 1.7.3.3
   2 H2O + O2 + Urate C5H4N4O3 -> CO2 + Hydrogen peroxide + Allantoin  (cytosol)
Subsystem: Nucleotides and nucleic acids